SRR9275519.asm1 (Gibbons-Lab/2021_microbiome_course_data): Valine, leucine, and isoleucine metabolism
Organism: an organism or community that the file does not name
18 reactions and 17 genes.
The model file names no subsystems; reactions are grouped by the subsystem or pathway that their identifiers have in BiGG, VMH, KEGG or MetaCyc, so a group may be only a fragment of its pathway.

reaction | equation | compartment | EC | gene rule | PMID
Dihydroxy-acid dehydratase (2,3-dihydroxy-3-methylbutanoate) | (R)-2,3-Dihydroxy-3-methylbutanoate => 3-Methyl-2-oxobutanoate + H2O | cytosol | 4.2.1.9 | k141_20_11 | -
2-isopropylmalate synthase | 3-Methyl-2-oxobutanoate + Acetyl-CoA + H2O => 3-Carboxy-3-hydroxy-4-methylpentanoate + CoA + H+ | cytosol | 2.3.3.13 | k141_25_4 | -
2-isopropylmalate hydratase | 2-Isopropylmaleate + H2O <=> 3-Carboxy-3-hydroxy-4-methylpentanoate | cytosol | 4.2.1.33 | k141_45_349 or k141_45_350 or (k141_45_349 and k141_45_350) | -
Valine transaminase | 2-Oxoglutarate + L-Valine <=> 3-Methyl-2-oxobutanoate + L-Glutamate | cytosol | 2.6.1.42, 2.6.1.6 | k141_25_97 or k141_46_68 | -
Valine-pyruvate aminotransferase | 3-Methyl-2-oxobutanoate + L-Alanine <=> Pyruvate + L-Valine | cytosol | 2.6.1.66 | k141_43_13 | -
2-aceto-2-hydroxybutanoate synthase | 2-Oxobutanoate + H+ + Pyruvate => (S)-2-Aceto-2-hydroxybutanoate + CO2 | cytosol | 2.2.1.6 | k141_45_308 or k141_45_309 or (k141_45_308 and k141_45_309) | -
Ketol-acid reductoisomerase (2-Acetolactate) | (S)-2-Aceto-2-hydroxybutanoate + H+ + NADPH <=> (R)-2,3-Dihydroxy-3-methylpentanoate + NADP+ | cytosol | 1.1.1.86 | k141_25_91 or k141_25_92 | -
Dihydroxy-acid dehydratase (2,3-dihydroxy-3-methylpentanoate) | (R)-2,3-Dihydroxy-3-methylpentanoate => (S)-3-Methyl-2-oxopentanoate + H2O | cytosol | 4.2.1.9 | k141_20_11 | -
Isoleucine transaminase | 2-Oxoglutarate + L-Isoleucine <=> (S)-3-Methyl-2-oxopentanoate + L-Glutamate | cytosol | 2.6.1.42 | k141_25_101 or k141_46_68 | -
Leucine transaminase | 2-Oxoglutarate + L-Leucine <=> 4-Methyl-2-oxopentanoate + L-Glutamate | cytosol | 2.6.1.42, 2.6.1.6, 2.6.1.67 | k141_25_101 or k141_46_68 | -
Acetolactate synthase | H+ + 2 Pyruvate => (S)-2-Acetolactate + CO2 | cytosol | 2.2.1.6 | k141_45_308 or k141_45_309 or (k141_45_308 and k141_45_309) | -
Ketol-acid reductoisomerase (2,3-dihydroxy-3-methylbutanoate) | (R)-2,3-Dihydroxy-3-methylbutanoate + NADP+ <=> (S)-2-Acetolactate + H+ + NADPH | cytosol | 1.1.1.383, 1.1.1.86 | k141_25_91 or k141_25_92 | -
IBHH | 2 methylbutyraldehyde + NADH <=> H+ + Isobutanol + NAD+ | cytosol | - | k141_45_137 or k141_45_211 | -
3-isopropylmalate dehydrogenase | 3-Carboxy-2-hydroxy-4-methylpentanoate + NAD+ => 3-Carboxy-4-methyl-2-oxopentanoate + H+ + NADH | cytosol | 1.1.1.85 | k141_7_6 | -
2-Oxo-4-methyl-3-carboxypentanoate decarboxylation | 3-Carboxy-4-methyl-2-oxopentanoate + H+ => 4-Methyl-2-oxopentanoate + CO2 | cytosol | 1.1.1.85 | k141_7_6 (can also be spontaneous) | -
3-isopropylmalate dehydratase | 3-Carboxy-2-hydroxy-4-methylpentanoate <=> 2-Isopropylmaleate + H2O | cytosol | 4.2.1.33 | k141_45_349 or k141_45_350 or (k141_45_349 and k141_45_350) | -
L-threonine deaminase | L-Threonine => 2-Oxobutanoate + Ammonium | cytosol | 4.3.1.19 | k141_38_3 or k141_45_308 or k141_45_309 or k141_46_166 | -
Isoleucine biosynthesi step i | 2-Oxobutanoate + Hydroxy ethyl Thiamin diphosphate => (S)-2-Aceto-2-hydroxybutanoate + Thiamine diphosphate | cytosol | - | k141_45_308 or (k141_45_308 and k141_45_309) | -